Pathway: Phosphotransferase system (PTS) - Leptospira biflexa serovar Patoc Patoc 1 (Ames)
KEGG pathway lbf02060
Organism: Leptospira biflexa serovar Patoc Patoc 1 (Ames) (Prokaryotes > Bacteria > Spirochaetota > Leptospira)
Projected from a reference pathway through KEGG orthologs, so not all of it need apply to this organism.
Class: Environmental Information Processing > Membrane transport

Interactions and regulation (reference wiring, genes placed by orthology)
- ptsA activates LBF_1602 [ptsH] by phosphorylation.

Genes
- ptsA (LBF_1814): Phosphoenolpyruvate--protein phosphatase [K08483; EC 2.7.3.9]
- LBF_1602: Phosphocarrier protein HPr-related [K02784]
